AGORA2 Staphylococcus aureus subsp aureus H19: Vitamin B12 metabolism
Organism: Staphylococcus aureus subsp aureus H19
11 reactions and 3 genes.

1. Cobinamide adenyltransferase, EC 2.5.1.17
   ATP + Cobinamide + proton <=> Adenosyl cobinamide + triphosphate(5-)  (cytosol)

2. Adenosyl cobinamide kinase, EC 2.7.1.156
   Adenosyl cobinamide + ATP => Adenosyl cobinamide phosphate + ADP + proton  (cytosol)

3. Adenosyl cobinamide phosphate guanyltransferase, EC 2.7.1.156
   Adenosyl cobinamide phosphate + GTP + proton => Adenosine-GDP-cobinamide + Diphosphate  (cytosol)

4. Adenosylcobalamin 5-phosphate synthase, EC 3.1.3.73
   Adenosine-GDP-cobinamide + N1-(alpha-D-ribosyl)-5,6-dimethylbenzimidazole => Adenosylcobalamin + GMP + proton  (cytosol)

5. cob(I)alamin adenosyltransferase, EC 2.5.1.17
   ATP + Cob(I)alamin + proton <=> Adenosylcobalamin + triphosphate(5-)  (cytosol)

6. Oxygen Independent coproporphyrinogen-III oxidase, EC 1.3.99.22
   2 S-Adenosyl-L-methionine + Coproporphyrinogen III => 2 Carbon dioxide + 2 5-Deoxyadenosine + 2 L-methionine + Protoporphyrinogen IX  (cytosol)

7. alpha-ribazole 5-phosphate phosphatase, EC 3.1.3.-
   N1-(5-Phospho-alpha-D-ribosyl)-5,6-dimethylbenzimidazole + Water => hydrogenphosphate + N1-(alpha-D-ribosyl)-5,6-dimethylbenzimidazole  (cytosol)

8. S adenosyl L methionine uroporphyrinogen III C methyltransferase
   S-Adenosyl-L-methionine + Uroporphyrinogen III <=> S-Adenosyl-L-homocysteine + proton + Precorrin 1  (cytosol)
   Genes: SAUG_RS06955

9. S adenosyl L methionine precorrin 1 C methyltransferase
   S-Adenosyl-L-methionine + Precorrin 1 <=> S-Adenosyl-L-homocysteine + dihydrosirohydrochlorin  (cytosol)
   Genes: SAUG_RS06955

10. sirohydrochlorin dehydrogenase (NAD), EC 1.3.1.76, 2.1.1.107
   dihydrosirohydrochlorin + Nicotinamide adenine dinucleotide => proton + Nicotinamide adenine dinucleotide - reduced + sirohydrochlorin  (cytosol)
   Genes: 585155.3.171_1.peg or 585155.3.942_2.peg

11. sirohydrochlorin ferrochelatase, EC 2.1.1.107, 1.3.1.76, 4.99.1.4
   Fe2+ + sirohydrochlorin => 3 proton + Siroheme  (cytosol)

Genes: SAUG_RS06955, 585155.3.171_1.peg, 585155.3.942_2.peg